filtered-Reactions.tbl (DriesClose/Validation-PaRMMoSaHN): fatty acid elongation -- saturated
Organism: an organism or community that the file does not name
50 reactions and 6 genes.

- H+ + NADH + (2E)-Dodecenoyl-[acp] -> NAD + Dodecanoyl-ACP in the cytosol. Dodecanoyl-[acyl-carrier protein]:malonyl-CoA C-acyltransferase(decarboxylating, oxoacyl- and enoyl-reducing) (EC 1.3.1.9), encoded by KDHFCO_02875 or KDHFCO_09475.
- H+ + Dodecanoyl-ACP + Malonyl-acyl-carrierprotein- -> CO2 + 3-oxotetradecanoyl-acp + ACP in the cytosol. dodecanoyl-[acyl-carrier-protein]:malonyl-[acyl-carrier-protein] C-acyltransferase (decarboxylating) (EC 2.3.1.180), encoded by KDHFCO_09245 or KDHFCO_09265 or KDHFCO_09475.
- (R)-3-Hydroxybutanoyl-[acyl-carrier protein] -> H2O + But-2-enoyl-[acyl-carrier protein] in the cytosol. (3R)-3-Hydroxybutanoyl-[acyl-carrier-protein] hydro-lyase (EC 4.2.1.59, 4.2.1.58, 4.2.1.60, 4.2.1.61), encoded by KDHFCO_02870 or KDHFCO_09235.
- H+ + NADH + But-2-enoyl-[acyl-carrier protein] -> NAD + Butyryl-ACP in the cytosol. Butyryl-[acyl-carrier protein]:malonyl-CoA C-acyltransferase(decarboxylating, oxoacyl- and enoyl-reducing) (EC 1.3.1.9), encoded by KDHFCO_02875 or KDHFCO_09475.
- H+ + Butyryl-ACP + Malonyl-acyl-carrierprotein- -> CO2 + 3-Oxohexanoyl-[acp] + ACP in the cytosol. butyryl-[acyl-carrier protein]:malonyl-[acyl-carrier-protein] C-acyltransferase (decarboxylating) (EC 2.3.1.180), encoded by KDHFCO_09245 or KDHFCO_09265 or KDHFCO_09475.
- (R)-3-Hydroxyacyl-[acyl-carrier protein] <-> H2O + But-2-enoyl-[acyl-carrier protein] in the cytosol. 3-hydroxyacyl-[acyl-carrier-protein] dehydratase (n-C4:0) (EC 4.2.1.59, 4.2.1.58, 4.2.1.60, 4.2.1.61), encoded by KDHFCO_02870 or KDHFCO_09235.
- D-3-Hydroxyhexanoyl-[acp] <-> H2O + (2E)-Hexenoyl-[acp] in the cytosol. (3R)-3-Hydroxybutanoyl-[acyl-carrier-protein] hydro-lyase (EC 4.2.1.59, 4.2.1.58, 4.2.1.60, 4.2.1.61), encoded by KDHFCO_02870 or KDHFCO_09235 or KDHFCO_09475.
- H+ + NADH + (2E)-Hexenoyl-[acp] -> NAD + Hexanoyl-ACP in the cytosol. Hexanoyl-[acyl-carrier protein]:malonyl-CoA C-acyltransferase(decarboxylating, oxoacyl- and enoyl-reducing) (EC 1.3.1.9), encoded by KDHFCO_02875 or KDHFCO_09475.
- H+ + Hexanoyl-ACP + Malonyl-acyl-carrierprotein- -> CO2 + 3-oxooctanoyl-acp + ACP in the cytosol. hexanoyl-[acyl-carrier protein]:malonyl-[acyl-carrier-protein] C-acyltransferase (decarboxylating) (EC 2.3.1.180), encoded by KDHFCO_09245 or KDHFCO_09265 or KDHFCO_09475.
- H+ + NADPH + (2E)-Hexenoyl-[acp] -> NADP + Hexanoyl-ACP in the cytosol. Hexanoyl-[acyl-carrier protein]:oxoacyl- and enoyl-reducing and thioester-hydrolysing) (EC 1.3.1.10, 1.3.1.104, 1.3.1.39), encoded by KDHFCO_02875 or KDHFCO_09475.
- R-3-hydroxypalmitoyl-acyl-carrierprotein- <-> H2O + (2E)-Hexadecenoyl-[acp] in the cytosol. (3R)-3-Hydroxypalmitoyl-[acyl-carrier-protein] hydro-lyase (EC 4.2.1.59, 4.2.1.58, 4.2.1.60, 4.2.1.61), encoded by KDHFCO_02870 or KDHFCO_09235 or KDHFCO_09475.
- H+ + NADH + (2E)-Hexadecenoyl-[acp] -> NAD + hexadecanoyl-acp in the cytosol. Hexadecanoyl-[acyl-carrier protein]:malonyl-CoA C-acyltransferase(decarboxylating, oxoacyl- and enoyl-reducing) (EC 1.3.1.9), encoded by KDHFCO_02875 or KDHFCO_09475.
- H+ + NADH + (2E)-Hexadecenoyl-[acp] -> NAD + Palmitoyl-ACP in the cytosol. trans hexadecenoyl-[acp] reductase (EC 1.3.1.9), encoded by KDHFCO_02875.
- H+ + Malonyl-acyl-carrierprotein- + Palmitoyl-ACP -> CO2 + ACP + 3-Oxooctadecanoyl-[acyl-carrier protein] in the cytosol. 3-oxoacyl-[acyl-carrier-protein] synthase (n-C18:0) (EC 2.3.1.179, 2.3.1.41), encoded by KDHFCO_09245.
- H+ + NADPH + (2E)-Hexadecenoyl-[acp] <-> NADP + Palmitoyl-ACP in the cytosol. trans hexadecenoyl-[acp] reductase (NADPH, B-specific) (EC 1.3.1.10, 1.3.1.104, 1.3.1.39), encoded by KDHFCO_02875.
- (R)-3-Hydroxydecanoyl-[acyl-carrier protein] <-> H2O + (2E)-Decenoyl-[acp] in the cytosol. (3R)-3-Hydroxybutanoyl-[acyl-carrier-protein] hydro-lyase (EC 4.2.1.59, 4.2.1.58, 4.2.1.60, 4.2.1.61), encoded by KDHFCO_02870 or KDHFCO_09235 or KDHFCO_09475.
- H+ + NADH + (2E)-Decenoyl-[acp] -> NAD + Decanoyl-ACP in the cytosol. Decanoyl-[acyl-carrier protein]:malonyl-CoA C-acyltransferase(decarboxylating, oxoacyl- and enoyl-reducing) (EC 1.3.1.9), encoded by KDHFCO_02875 or KDHFCO_09475.
- H+ + Decanoyl-ACP + Malonyl-acyl-carrierprotein- -> CO2 + 3-oxododecanoyl-acp + ACP in the cytosol. Decanoyl-[acyl-carrier protein]:malonyl-[acyl-carrier-protein] C-acyltransferase (decarboxylating) (EC 2.3.1.180), encoded by KDHFCO_09245 or KDHFCO_09265 or KDHFCO_09475.
- (R)-3-Hydroxyoctanoyl-[acyl-carrier protein] -> H2O + (2E)-Octenoyl-[acp] in the cytosol. (3R)-3-Hydroxybutanoyl-[acyl-carrier-protein] hydro-lyase (EC 4.2.1.59, 4.2.1.58, 4.2.1.60, 4.2.1.61), encoded by KDHFCO_02870 or KDHFCO_09235 or KDHFCO_09475.
- H+ + NADH + (2E)-Octenoyl-[acp] -> NAD + Octanoyl-ACP in the cytosol. Octanoyl-[acyl-carrier protein]:malonyl-CoA C-acyltransferase(decarboxylating, oxoacyl- and enoyl-reducing) (EC 1.3.1.9), encoded by KDHFCO_02875 or KDHFCO_09475.
- H+ + Octanoyl-ACP + Malonyl-acyl-carrierprotein- -> CO2 + 3-oxodecanoyl-acp + ACP in the cytosol. Octanoyl-[acyl-carrier protein]:malonyl-[acyl-carrier-protein] C-acyltransferase (decarboxylating) (EC 2.3.1.180), encoded by KDHFCO_09245 or KDHFCO_09265 or KDHFCO_09475.
- H+ + NADPH + (2E)-Octenoyl-[acp] -> NADP + Octanoyl-ACP in the cytosol. Octanoyl-[acyl-carrier protein]:malonyl-CoA C-acyltransferase(decarboxylating, oxoacyl- and enoyl-reducing and thioester-hydrolysing) (EC 1.3.1.10, 1.3.1.104, 1.3.1.39), encoded by KDHFCO_02875 or KDHFCO_09475.
- HMA <-> H2O + (2E)-Tetradecenoyl-[acp] in the cytosol. (3R)-3-Hydroxypalmitoyl-[acyl-carrier-protein] hydro-lyase (EC 4.2.1.59, 4.2.1.58, 4.2.1.60, 4.2.1.61), encoded by KDHFCO_02870 or KDHFCO_09235 or KDHFCO_09475.
- H+ + NADH + (2E)-Tetradecenoyl-[acp] -> NAD + Myristoyl-ACP in the cytosol. Tetradecanoyl-[acyl-carrier protein]:malonyl-CoA C-acyltransferase(decarboxylating, oxoacyl- and enoyl-reducing) (EC 1.3.1.9), encoded by KDHFCO_02875 or KDHFCO_09475.
- H+ + Myristoyl-ACP + Malonyl-acyl-carrierprotein- -> CO2 + 3-oxohexadecanoyl-acp + ACP in the cytosol. Tetradecanoyl-[acyl-carrier protein]:malonyl-[acyl-carrier-protein] C-acyltransferase (decarboxylating) (EC 2.3.1.180), encoded by KDHFCO_09245 or KDHFCO_09265 or KDHFCO_09475.
- H+ + NADPH + (2E)-Dodecenoyl-[acp] -> NADP + Dodecanoyl-ACP in the cytosol. Dodecanoyl-[acyl-carrier protein]: malonyl-CoA C-acyltransferase(decarboxylating, oxoacyl- and enoyl-reducing and thioester-hydrolysing) (EC 1.3.1.10, 1.3.1.104, 1.3.1.39), encoded by KDHFCO_02875 or KDHFCO_09475.
- H+ + NADH + trans-2,3-Dehydroacyl-[acyl-carrier protein] -> NAD + Acyl-[acyl-carrier protein] in the cytosol. acyl-[acyl-carrier-protein]:NAD+ oxidoreductase (EC 1.3.1.9), encoded by KDHFCO_02875.
- H+ + NADPH + trans-2,3-Dehydroacyl-[acyl-carrier protein] -> NADP + Acyl-[acyl-carrier protein] in the cytosol. Acyl-[acyl-carrier protein]:NADP+ oxidoreductase (A-specific) (EC 1.3.1.10, 1.3.1.104, 1.3.1.39), encoded by KDHFCO_02875.
- R-3-hydroxypalmitoyl-acyl-carrierprotein- <-> H2O + 2-Hexadecenoyl-[acyl-carrier protein] in the cytosol. (3R)-3-Hydroxypalmitoyl-[acyl-carrier protein] hydro-lyase (EC 4.2.1.59, 4.2.1.58, 4.2.1.60, 4.2.1.61), encoded by KDHFCO_02870 or KDHFCO_09235.
- H+ + NADH + (2E)-Octadecenoyl-[acp] -> NAD + Stearoyl-[acyl-carrier protein] in the cytosol. rxn07579 (EC 1.3.1.9), encoded by KDHFCO_02875.
- (R)-3-hydroxy-cis-dodec-5-enoyl-[acyl-carrier protein] -> H2O + trans-3-cis-5-dodecenoyl-[acyl-carrier protein] in the cytosol. 3-hydroxyacyl-[acyl-carrier-protein] dehydratase (n-C12:1) (EC 4.2.1.59, 4.2.1.58, 4.2.1.60, 4.2.1.61), encoded by KDHFCO_02870 or KDHFCO_09235.
- H+ + NADH + trans-3-cis-5-dodecenoyl-[acyl-carrier protein] <-> NAD + cis-dodec-5-enoyl-[acyl-carrier protein] in the cytosol. enoyl-[acyl-carrier-protein] reductase (NADH) (n-C12:1) (EC 1.3.1.9), encoded by KDHFCO_02875.
- H+ + Malonyl-acyl-carrierprotein- + cis-dodec-5-enoyl-[acyl-carrier protein] -> CO2 + ACP + 3-oxo-cis-myristol-7-eoyl-[acyl-carrier protein] in the cytosol. 3-oxoacyl-[acyl-carrier-protein] synthase (n-C14:1) (EC 2.3.1.179, 2.3.1.41), encoded by KDHFCO_09245.
- (R)-3-hydroxy-cis-myristol-7-eoyl-[acyl-carrier protein] -> H2O + trans-3-cis-7-myristoleoyl-[acyl-carrier protein] in the cytosol. 3-hydroxyacyl-[acyl-carrier-protein] dehydratase (n-C14:1) (EC 4.2.1.59, 4.2.1.58, 4.2.1.60, 4.2.1.61), encoded by KDHFCO_02870 or KDHFCO_09235.
- H+ + NADH + trans-3-cis-7-myristoleoyl-[acyl-carrier protein] <-> NAD + Tetradecenoyl-ACP in the cytosol. enoyl-[acyl-carrier-protein] reductase (NADH) (n-C14:1) (EC 1.3.1.9), encoded by KDHFCO_02875.
- H+ + Malonyl-acyl-carrierprotein- + Tetradecenoyl-ACP -> CO2 + ACP + 3-oxo-cis-palm-9-eoyl-[acyl-carrier protein] in the cytosol. 3-oxoacyl-[acyl-carrier-protein] synthase (n-C16:1) (EC 2.3.1.179, 2.3.1.41), encoded by KDHFCO_09245.
- (R)-3-hydroxy-cis-palm-9-eoyl-[acyl-carrier protein] -> H2O + trans-3-cis-9-palmitoleoyl-[acyl-carrier protein] in the cytosol. 3-hydroxyacyl-[acyl-carrier-protein] dehydratase (n-C16:1) (EC 4.2.1.59, 4.2.1.58, 4.2.1.60, 4.2.1.61), encoded by KDHFCO_02870 or KDHFCO_09235.
- H+ + NADH + trans-3-cis-9-palmitoleoyl-[acyl-carrier protein] <-> NAD + Hexadecenoyl-ACP in the cytosol. enoyl-[acyl-carrier-protein] reductase (NADH) (n-C16:1) (EC 1.3.1.9), encoded by KDHFCO_02875.
- H+ + Malonyl-acyl-carrierprotein- + Hexadecenoyl-ACP -> CO2 + ACP + 3-oxo-cis-vacc-11-enoyl-[acyl-carrier protein] in the cytosol. 3-oxoacyl-[acyl-carrier-protein] synthase (n-C18:1) (EC 2.3.1.179, 2.3.1.41), encoded by KDHFCO_09245.
- R-3-Hydroxyoctadecanoyl-acyl-carrierprotein- -> H2O + trans-octadec-2-enoyl-[acyl-carrier protein] in the cytosol. 3-hydroxyacyl-[acyl-carrier-protein] dehydratase (n-C18:0) (EC 4.2.1.59, 4.2.1.58, 4.2.1.60, 4.2.1.61), encoded by KDHFCO_02870 or KDHFCO_09235.
- (R)-3-hydroxy-cis-vacc-11-enoyl-[acyl-carrier protein] -> H2O + trans-3-cis-11-vacceoyl-[acyl-carrier protein] in the cytosol. 3-hydroxyacyl-[acyl-carrier-protein] dehydratase (n-C18:1) (EC 4.2.1.59, 4.2.1.58, 4.2.1.60, 4.2.1.61), encoded by KDHFCO_02870 or KDHFCO_09235.
- H+ + NADH + trans-3-cis-11-vacceoyl-[acyl-carrier protein] <-> NAD + Octadecenoyl-ACP in the cytosol. enoyl-[acyl-carrier-protein] reductase (NADH) (n-C18:1) (EC 1.3.1.9), encoded by KDHFCO_02875.
- H+ + Malonyl-acyl-carrierprotein- + cis-dec-3-enoyl-[acyl-carrier protein] -> CO2 + ACP + 3-oxo-cis-dodec-5-enoyl-[acyl-carrier protein] in the cytosol. 3-oxoacyl-[acyl-carrier-protein] synthase (n-C12:1) (EC 2.3.1.179, 2.3.1.41), encoded by KDHFCO_09245.
- 12 H+ + 8 NADPH + 4 Malonyl-acyl-carrierprotein- + Iso-C6:0 ACP -> 4 H2O + 4 CO2 + 8 NADP + 4 ACP + Iso-C14:0 ACP in the cytosol. b-ketoacyl synthetase (Iso-C14:0) (EC 2.3.1.179, 2.3.1.41), encoded by KDHFCO_09245.
- 12 H+ + 8 NADPH + 4 Malonyl-acyl-carrierprotein- + Iso-C7:0 ACP -> 4 H2O + 4 CO2 + 8 NADP + 4 ACP + iso-C15:0 ACP in the cytosol. b-ketoacyl synthetase (Iso-C15:0) (EC 2.3.1.179, 2.3.1.41), encoded by KDHFCO_09245.
- 15 H+ + 10 NADPH + 5 Malonyl-acyl-carrierprotein- + Fatty Acid (n-C5:0 ACP) -> 5 H2O + 5 CO2 + 10 NADP + 5 ACP + pentadecanoyl-ACP (n-C15:0ACP) in the cytosol. b-ketoacyl synthetase (C15:0) (EC 2.3.1.179, 2.3.1.41), encoded by KDHFCO_09245.
- 15 H+ + 10 NADPH + 5 Malonyl-acyl-carrierprotein- + Iso-C6:0 ACP -> 5 H2O + 5 CO2 + 10 NADP + 5 ACP + Iso-C16:0 ACP in the cytosol. b-ketoacyl synthetase (Iso-C16:0) (EC 2.3.1.179, 2.3.1.41), encoded by KDHFCO_09245.
- 18 H+ + 12 NADPH + 6 Malonyl-acyl-carrierprotein- + Fatty Acid (n-C5:0 ACP) -> 6 H2O + 6 CO2 + 12 NADP + 6 ACP + heptadecanoyl-ACP (n-C17:0ACP) in the cytosol. b-ketoacyl synthetase (C17:0) (EC 2.3.1.179, 2.3.1.41), encoded by KDHFCO_09245.
- H+ + Malonyl-acyl-carrierprotein- -> CO2 + Acetyl-ACP in the cytosol. MALONYL-ACPDECARBOX-RXN (EC 2.3.1.179, 2.3.1.41), encoded by KDHFCO_09245.
- H+ + Malonyl-acyl-carrierprotein- + Acetyl-ACP -> CO2 + Acetoacetyl-ACP + ACP in the cytosol. Acyl-[acyl-carrier-protein]:malonyl-[acyl-carrier-protein] C-acyltransferase (decarboxylating) (EC 2.3.1.180), encoded by KDHFCO_09245 or KDHFCO_09265 or KDHFCO_09475.